Cardiolipin Biosynthesis CL(18:4(6Z,9Z,12Z,15Z)/20:4(5Z,8Z,11Z,14Z)/18:0/16:0) (SMP0335579)

Organism: Mus musculus
Category: Metabolite Pathway / Metabolic

Summary
Cardiolipin (CL) is an important component of the inner mitochondrial membrane where it constitutes about 20% of the total lipid composition. It is essential for the optimal function of numerous enzymes that are involved in mitochondrial energy metabolism (Wikipedia). Cardiolipin biosynthesis occurs mainly in the mitochondria, but there also exists an alternative synthesis route for CDP-diacylglycerol that takes place in the endoplasmic reticulum. This second route may supplement this pathway. All membrane-localized enzymes are coloured dark green in the image. First, dihydroxyacetone phosphate (or glycerone phosphate) from glycolysis is used by the cytosolic enzyme glycerol-3-phosphate dehydrogenase [NAD(+)] to synthesize sn-glycerol 3-phosphate. Second, the mitochondrial outer membrane enzyme glycerol-3-phosphate acyltransferase esterifies an acyl-group to the sn-1 position of sn-glycerol 3-phosphate to form 1-acyl-sn-glycerol 3-phosphate (lysophosphatidic acid or LPA). Third, the enzyme 1-acyl-sn-glycerol-3-phosphate acyltransferase converts LPA into phosphatidic acid (PA or 1,2-diacyl-sn-glycerol 3-phosphate) by esterifying an acyl-group to the sn-2 position of the glycerol backbone. PA is then transferred to the inner mitochondrial membrane to continue cardiolipin synthesis. Fourth, magnesium-dependent phosphatidate cytidylyltransferase catalyzes the conversion of PA into CDP-diacylglycerol. Fifth, CDP-diacylglycerol--glycerol-3-phosphate 3-phosphatidyltransferase synthesizes phosphatidylglycerophosphate (PGP). Sixth, phosphatidylglycerophosphatase and protein-tyrosine phosphatase dephosphorylates PGP to form phosphatidylglycerol (PG). Last, cardiolipin synthase catalyzes the synthesis of cardiolipin by transferring a phosphatidyl group from a second CDP-diacylglycerol to PG. It requires a divalent metal cation cofactor.

Proteins
Glycerol-3-phosphate dehydrogenase [NAD(+)], cytoplasmic (Gpd1, P13707); Glycerol-3-phosphate dehydrogenase [NAD(+)], cytoplasmic (Gpd1, Q5DTS5); 1-Acyl-sn-glycerol-3-phosphate acyltransferase epsilon (Agpat5, Q9D1E8); 1-acyl-sn-glycerol-3-phosphate acyltransferase epsilon (Agpat5, Q8CGN6); Phosphatidate cytidylyltransferase 2 (Cds2, Q99L43); Phosphatidate cytidylyltransferase 2 (Cds2, Q6NSU1); CDP-diacylglycerol--glycerol-3-phosphate 3-phosphatidyltransferase, mitochondrial (Pgs1, Q8BHF7); CDP-diacylglycerol--glycerol-3-phosphate 3-phosphatidyltransferase, mitochondrial (Pgs1, Q8R4R7); Phosphatidylglycerophosphatase and protein-tyrosine phosphatase 1 (Ptpmt1, Q66GT5); Phosphatidylglycerophosphatase and protein-tyrosine phosphatase 1 (Ptpmt1, Q9D622); Glycerol-3-phosphate acyltransferase; Cardiolipin synthase

Genes in the diagram
Gpam, Crls1

Metabolites
Arachidonyl-CoA; CDP-DG(18:0/16:0); Coenzyme A; Cytidine monophosphate; Cytidine triphosphate; Dihydroxyacetone phosphate; Glycerol 3-phosphate; Hydrogen Ion; LysoPA(18:4(6Z,9Z,12Z,15Z)/0:0); NAD; NADH; PA(18:4(6Z,9Z,12Z,15Z)/20:4(5Z,8Z,11Z,14Z)); PG(16:0/16:0); Phosphate; Pyrophosphate; Stearidonoyl-CoA; Water

Reactions among these elements
1. Dihydroxyacetone phosphate + NADH => Glycerol 3-phosphate + NAD; catalysed by Glycerol-3-phosphate dehydrogenase [NAD(+)], cytoplasmic (Gpd1)
2. Stearidonoyl-CoA + Glycerol 3-phosphate => Coenzyme A + LysoPA(18:4(6Z,9Z,12Z,15Z)/0:0); catalysed by Glycerol-3-phosphate acyltransferase (Gpam)
3. LysoPA(18:4(6Z,9Z,12Z,15Z)/0:0) + Arachidonyl-CoA => Coenzyme A + PA(18:4(6Z,9Z,12Z,15Z)/20:4(5Z,8Z,11Z,14Z)); catalysed by 1-Acyl-sn-glycerol-3-phosphate acyltransferase epsilon

References
PMID 3027100, PMID 3755721, PMID 3015943, PMID 1721057, PMID 16682971, PMID 16141072